KBase model GCF_000017045.1: Amino sugar and nucleotide sugar metabolism
Organism: Clostridium botulinum A str. Hall
12 reactions and 17 genes.
The model file names no subsystems; reactions are grouped by the subsystem or pathway that their identifiers have in BiGG, VMH, KEGG or MetaCyc, so a group may be only a fragment of its pathway.

reaction | equation | compartment | EC | gene rule | PMID
rxn01484_c0: N-Acetyl-D-glucosamine-6-phosphate amidohydrolase | H2O + N-Acetyl-D-glucosamine 6-phosphate ⇌ Acetate + D-Glucosamine phosphate | cytosol | 3.5.1.25 | CLC_2711 | -
rxn00552_c0: D-glucosamine-6-phosphate aminohydrolase (ketol isomerizing) | H2O + D-Glucosamine phosphate → NH3 + D-fructose-6-phosphate | cytosol | 3.5.99.6 | CLC_2710 | -
rxn01485_c0: D-Glucosamine 1-phosphate 1,6-phosphomutase | D-Glucosamine1-phosphate ⇌ D-Glucosamine phosphate | cytosol | 5.4.2.10 | CLC_3365 | -
rxn02285_c0: UDP-N-acetylmuramate:NADP+ oxidoreductase | NADP + UDP-MurNAc ⇌ NADPH + H+ + UDP-N-acetylglucosamine enolpyruvate | cytosol | 1.1.1.158, 1.3.1.98 | CLC_3321 | -
rxn00461_c0: Phosphoenolpyruvate:UDP-N-acetyl-D-glucosamine 1-carboxyvinyl-transferase | UDP-N-acetylglucosamine + Phosphoenolpyruvate ⇌ Phosphate + UDP-N-acetylglucosamine enolpyruvate | cytosol | 2.5.1.7 | CLC_3545 and CLC_0207 | -
rxn03638_c0: Acetyl-CoA:D-glucosamine-1-phosphate N-acetyltransferase | Acetyl-CoA + D-Glucosamine1-phosphate → CoA + H+ + N-Acetyl-D-glucosamine1-phosphate | cytosol | 2.3.1.157 | CLC_3523 | -
rxn00293_c0: UTP:N-acetyl-alpha-D-glucosamine-1-phosphate uridylyltransferase | UTP + N-Acetyl-D-glucosamine1-phosphate ⇌ PPi + UDP-N-acetylglucosamine | cytosol | 2.7.7.23 | CLC_3523 | -
rxn00292_c0: UDP-N-acetyl-D-glucosamine 2-epimerase | H2O + UDP-N-acetylglucosamine → UDP + N-Acetyl-D-mannosamine | cytosol | 3.2.1.183, 5.1.3.14 | CLC_0196 | -
rxn01316_c0: phosphoenolpyruvate:N-acetyl-D-mannosamine C-(1-carboxyvinyl)transferase (phosphate-hydrolysing, 2-carboxy-2-oxoethyl-forming) | H2O + Phosphoenolpyruvate + N-Acetyl-D-mannosamine → Phosphate + Neu5Ac | cytosol | 2.5.1.56, 4.1.3.19 | CLC_2594 and CLC_2553 | -
rxn00827_c0: CTP:N-acetylneuraminate cytidylyltransferase | CTP + Neu5Ac → PPi + H+ + CMP-N-acetylneuraminate | cytosol | 2.7.7.43 | CLC_2554 and CLC_2572 and CLC_2595 | -
rxn00295_c0: UDP-N-acetyl-D-glucosamine 4-epimerase | UDP-N-acetylglucosamine ⇌ UDP-N-acetyl-D-galactosamine | cytosol | 5.1.3.2, 5.1.3.7 | CLC_2653 and CLC_2588 and CLC_2598 and CLC_2552 | -
rxn00297_c0: UDP-N-acetyl-D-glucosamine 2-epimerase | UDP-N-acetylglucosamine ⇌ UDP-N-acetyl-D-mannosamine | cytosol | 5.1.3.14 | CLC_0196 | -